ChargeInt (egreen18/LrGG_GEM): Murein Biosynthesis
Organism: an organism or community that the file does not name
4 reactions and 4 genes.
The model file names no subsystems; reactions are grouped by the subsystem or pathway that their identifiers have in BiGG, VMH, KEGG or MetaCyc, so a group may be only a fragment of its pathway.

- H2O + Two linked disacharide tetrapeptide murein units (uncrosslinked, middle of chain) -> D-Alanine + Two linked disacharide tetrapeptide and tripeptide murein units (uncrosslinked, middle of chain) in the periplasm. Murein L,D-carboxypeptidase (murein4p4p) (periplasm) (EC 3.4.17.13), no gene assigned. MetaNetX (MNX) Equation: MNXR69453
- 2 Undecaprenyl-diphospho-N-acetylmuramoyl-(N-acetylglucosamine)-L-ala-D-glu-meso-2,6-diaminopimeloyl-D-ala-D-ala [cytosol] -> 2 H+ [cytosol] + 2 Undecaprenyl diphosphate [cytosol] + Two linked disacharide pentapeptide murein units (uncrosslinked, middle of chain) [periplasm]. Murein polymerizing transglycosylase, encoded by lcl_NC_013198_1_prot_WP_005685469_1_1746 or lcl_NC_013198_1_prot_WP_014569584_1_1244. MetaNetX (MNX) Equation: MNXR69483
- Two linked disacharide pentapeptide murein units (uncrosslinked, middle of chain) -> D-Alanine + Two disacharide linked murein units, pentapeptide crosslinked tetrapeptide (A2pm->D-ala) (middle of chain) in the periplasm. Murein crosslinking transpeptidase 1A:(A2pm->D-ala) (periplasm), encoded by lcl_NC_013198_1_prot_WP_014569046_1_376. MetaNetX (MNX) Equation: MNXR69415
- H2O + Two disacharide linked murein units, pentapeptide crosslinked tetrapeptide (A2pm->D-ala) (middle of chain) -> D-Alanine + Two disacharide linked murein units, tetrapeptide corsslinked tetrapeptide (A2pm->D-ala) (middle of chain) in the periplasm. Murein D,D-carboxypeptidase (murein5px4p) (periplasm) (EC 3.4.16.4), encoded by lcl_NC_013198_1_prot_WP_005685321_1_258. MetaNetX (MNX) Equation: MNXR69418